Organism: Saccharomyces cerevisiae
Category: Metabolite Pathway / Metabolic

## Description
The biosynthesis of cardiolipin (CL) begins in the endoplasmic reticulum. Glycerone phosphate interacts with an NADPH resulting in the release of NADP and glycerol 3-phosphate. Glycerol 3-phosphate reacts with glycerol-3-phosphate O-acyltransferase resulting in the release of 1-acyl-sn-glycerol 3-phosphate (lysophosphatidic acid or LysoPA). The resulting compound reacts with an acyl-CoA via lysophosphatidate acyltransferase, resulting in the release of a phosphatidic acid (PA or 1,2-diacyl-sn-glycerol 3-phosphate). Phosphatidic acid is transported to the mitochondrial outer membrane. Once in, it gets transported into the mitochondrial inner membrane. The phosphatidic acid reacts with cytidine triphosphate through a phosphatidate cytidyltransferase resulting in the release of a CDP-diacylglycerol (CDP-DG). The resulting compound reacts with a glycerol 3-phosphate through a CDP-diacylglycerol-glycerol-3-phosphate 3-phosphatidyltransferase resulting in the release of cytidine monophosphate and phosphatidylglycerophosphate (PGP). PGP reacts with phosphatidylglycerophosphatase GEP4 resulting in the release of phosphatidylglycerol (PG). PG reacts with a CDP-DG through a cardiolipin synthase resulting in the release of CL and cytidine monophosphate. Cardiolipin remodelling begins with the removal of an acyl chain to form 1-monolysocardiolipin (1-MLCL) via the lipase Cld1p. This is followed by the enzyme Taz1p transferring an acyl chain from a phospholipid (e.g. phosphatidylcholine) to reform cardiolipin.

## Reactions
1. Hydrogen Ion + Glycerone phosphate + NADPH => NADP + Glycerol 3-phosphate
2. (2E)-Hexadecenoyl-CoA + Glycerol 3-phosphate => Coenzyme A + 1-palmitoylglycerol 3-phosphate; catalyst: Glycerol-3-phosphate O-acyltransferase (GPT2, SCT1)
3. Palmityl-CoA + 1-palmitoylglycerol 3-phosphate => Coenzyme A + PA(16:0/18:0); catalyst: oleoyl-CoA: lysophosphatidate acyltransferase (LOA1, ALE1, TGL4, SLC1, TGL5)
4. Transport: PA(16:0/18:0) [Mitochondrial Outer Membrane] => PA(16:0/18:0) [Inner Membrane]; transporter: Ups1/Mdm35p heterodimer (UPS1, MDM35)
5. Transport: PA(16:0/18:0) [Endoplasmic Reticulum] => PA(16:0/18:0) [Mitochondrial Outer Membrane]; transporter: ERMES COMPLEX (MMM1, MDM12, MDM10, MDM34)
6. PA(16:0/18:0) + Cytidine triphosphate + Hydrogen Ion => CDP-DG(16:0/18:0) + Pyrophosphate; catalyst: Phosphatidate cytidylyltransferase (CDS1, TAM41); EC 2.7.7.41
7. CDP-DG(16:0/18:0) + Glycerol 3-phosphate => Cytidine monophosphate + Hydrogen Ion + PGP(16:0/18:0); catalyst: CDP-diacylglycerol--glycerol-3-phosphate 3-phosphatidyltransferase (PGS1); EC 2.7.8.5
8. Water + PGP(16:0/18:0) => PG(16:0/18:0) + Phosphate; catalyst: Phosphatidylglycerophosphatase GEP4, mitochondrial (GEP4); EC 3.1.3.27
9. CDP-DG(18:0/18:1(9Z)) + PG(16:0/18:0) => Cytidine monophosphate + Hydrogen Ion + CL(16:0/18:0/18:0/18:1(9Z)); catalyst: Cardiolipin synthase (CMP-forming) (CRD1); EC 2.7.8.41
10. CL(16:0/18:0/18:0/18:1(9Z)) => CL(16:0/18:0/18:0/18:1(9Z)) (the change is not specified)
11. CL(16:0/18:0/18:0/18:1(9Z)) => 1-MLCL(0:0/16:0/18:0/18:0); catalyst: lipase Cldp1 (CENPK1137D_3078)
12. 1-MLCL(0:0/16:0/18:0/18:0) => 2-MLCL(16:0/18:0/18:0/0:0)
13. 2-MLCL(16:0/18:0/18:0/0:0) => 2-MLCL(16:0/18:0/18:0/0:0) (the change is not specified)
14. 2-MLCL(16:0/18:0/18:0/0:0) => CL(16:0/18:0/18:0/18:1(9Z)); catalyst: transacylase Taz1p (CENPK1137D_1833)

## Proteins
Glycerol-3-phosphate O-acyltransferase 2 (GPT2, P36148); Glycerol-3-phosphate O-acyltransferase 1 (SCT1, P32784); acyl-CoA:lyso-phospholipid acyltransferase (ALE1, Q08548); Probable 1-acyl-sn-glycerol-3-phosphate acyltransferase (SLC1, P33333); Lipase 4 (TGL4, P36165); Lysophosphatidic acid:oleoyl-CoA acyltransferase 1 (LOA1, Q06508); Lipase 5 (TGL5, Q12043); CDP-diacylglycerol--glycerol-3-phosphate 3-phosphatidyltransferase (PGS1, P25578); Phosphatidate cytidylyltransferase, mitochondrial (TAM41, P53230); Phosphatidylglycerophosphatase GEP4, mitochondrial (GEP4, P38812); Protein UPS1, mitochondrial (UPS1, Q05776); Mitochondrial distribution and morphology protein 34 (MDM34, P53083); Phosphatidate cytidylyltransferase (CDS1, P38221); Mitochondrial distribution and morphology protein 35 (MDM35, O60200); Maintenance of mitochondrial morphology protein 1 (MMM1, P41800); Mitochondrial distribution and morphology protein 10 (MDM10, P18409); Mitochondrial distribution and morphology protein 12 (MDM12, Q92328); Cardiolipin synthase (CMP-forming) (CRD1, Q07560); lipase Cldp1 (CENPK1137D_3078, N1P9W4); transacylase Taz1p (CENPK1137D_1833, N1NWI7)

## Metabolites
(2E)-Hexadecenoyl-CoA; 1-MLCL(0:0/16:0/18:0/18:0); 1-palmitoylglycerol 3-phosphate; 2-MLCL(16:0/18:0/18:0/0:0); CDP-DG(16:0/18:0); CDP-DG(18:0/18:1(9Z)); CL(16:0/18:0/18:0/18:1(9Z)); Coenzyme A; Cytidine monophosphate; Cytidine triphosphate; Glycerol 3-phosphate; Glycerone phosphate; Hydrogen Ion; NADP; NADPH; PA(16:0/18:0); PG(16:0/18:0); PGP(16:0/18:0); Palmityl-CoA; Phosphate; Pyrophosphate; Water

## References
PMID 24184646, PMID 8196651, PMID 7961476, PMID 15210723, PMID 7476212, PMID 8789261, PMID 9169874, PMID 11544256, PMID 8196765, PMID 24374639, PMID 7608137, PMID 1332308, PMID 8972579

Pathway: Cardiolipin Biosynthesis CL(16:0/18:0/18:0/18:1(9Z)) (SMP0011729, PW012587)